ecoli_k12 (kshitijtandon/fisabio-gapseq-workshop): inosine-5'-phosphate biosynthesis I
Organism: an organism or community that the file does not name
9 reactions and 5 genes.

1. N6-(1,2-dicarboxyethyl)AMP AMP-lyase (fumarate-forming) (rxn00800_c0), EC 4.3.2.2
   Adenylosuccinate ⇌ AMP + Fumarate  (cytosol)
   Genes: NP_415649.1

2. 1-(5'-Phosphoribosyl)-5-amino-4-(N-succinocarboxamide)-imidazole AMP-lyase (rxn03136_c0), EC 4.3.2.2
   SAICAR ⇌ H+ + Fumarate + AICAR  (cytosol)
   Genes: NP_415649.1

3. 10-Formyltetrahydrofolate:5'-phosphoribosyl-5-amino-4-imidazolecarboxamide formyltransferase (rxn03137_c0), EC 2.1.2.3
   10-Formyltetrahydrofolate + AICAR ⇌ Tetrahydrofolate + FAICAR  (cytosol)
   Genes: NP_418434.1

4. IMP 1,2-hydrolase (decyclizing) (rxn00832_c0), EC 3.5.4.10
   H2O + IMP ⇌ FAICAR  (cytosol)
   Genes: NP_418434.1

5. 5-amino-1-(5-phospho-D-ribosyl)imidazole:carbon-dioxide ligase (ADP-forming) (rxn05114_c0), EC 6.3.4.18
   ATP + H2CO3 + AIR → Phosphate + H+ + ADP + 5-phosphoribosyl-5-carboxyaminoimidazole  (cytosol)
   Genes: NP_415055.1

6. 5-carboxyamino-1-(5-phospho-D-ribosyl)imidazole carboxymutase (rxn05115_c0), EC 5.4.99.18
   5-phosphoribosyl-5-carboxyaminoimidazole ⇌ 5'-Phosphoribosyl-4-carboxy-5-aminoimidazole  (cytosol)
   Genes: NP_415056.1

7. 1-(5-Phosphoribosyl)-5-amino-4-carboxyimidazole:L-aspartate ligase (ADP-forming) (rxn03147_c0), EC 6.3.2.6
   ATP + L-Aspartate + 5'-Phosphoribosyl-4-carboxy-5-aminoimidazole → Phosphate + H+ + ADP + SAICAR  (cytosol)
   Genes: NP_416971.1

8. NCAIR synthetase and NCAIR mutase (rxn05229_c0), EC 6.3.4.18
   ATP + H2CO3 + AIR → Phosphate + H+ + ADP + 5'-Phosphoribosyl-4-carboxy-5-aminoimidazole  (cytosol)
   Genes: NP_415055.1

9. phosphoribosylaminoimidazole carboxylase (ATP-dependent) (rxn10053_c0), EC 6.3.4.18
   H2O + CO2 + ATP + AIR → Phosphate + 2 H+ + ADP + 5'-Phosphoribosyl-4-carboxy-5-aminoimidazole  (cytosol)
   Genes: NP_415055.1

Genes: NP_415649.1, NP_418434.1, NP_416971.1, NP_415055.1, NP_415056.1